One subsystem of EMBL GEMs Methyloversatilis universalis FAM5, a genome-scale metabolic model of Methyloversatilis universalis FAM5: 18 reactions and 13 genes.
The model file names no subsystems; reactions are grouped by the subsystem or pathway that their identifiers have in BiGG, VMH, KEGG or MetaCyc, so a group may be only a fragment of its pathway.

1. 3-hydroxyisobutyryl-CoA hydrolase, EC 3.1.2.4
   H2O + (S)-3-Hydroxyisobutyryl-CoA -> CoA + H+ + 3-Hydroxy-2-methylpropanoate  (cytosol)

2. 3-hydroxyisobutyrate dehydrogenase, EC 1.1.1.35
   NAD+ + 3-Hydroxy-2-methylpropanoate -> H+ + NADH + (S)-Methylmalonate semialdehyde  (cytosol)

3. Acetolactate synthase, EC 2.2.1.6
   H+ + 2 Pyruvate -> (S)-2-Acetolactate + CO2  (cytosol)
   Genes: WP_008062092.1 and WP_043359794.1

4. Ketol-acid reductoisomerase (2,3-dihydroxy-3-methylbutanoate), EC 1.1.1.86
   (R)-2,3-Dihydroxy-3-methylbutanoate + NADP+ <-> (S)-2-Acetolactate + H+ + NADPH  (cytosol)
   Genes: WP_008062093.1

5. Acyl CoA dehydrogenase  isobutyryl CoA, EC 1.3.99.2
   O2 + 2 Isobutyryl-CoA -> 2 H2O + 2 2-Methylprop-2-enoyl-CoA  (cytosol)
   Genes: WP_008059432.1

6. Dihydroxy-acid dehydratase (2,3-dihydroxy-3-methylbutanoate), EC 4.2.1.9
   (R)-2,3-Dihydroxy-3-methylbutanoate -> 3-Methyl-2-oxobutanoate + H2O  (cytosol)
   Genes: WP_008061261.1 or WP_008062839.1

7. 2-isopropylmalate synthase, EC 2.3.3.13
   3-Methyl-2-oxobutanoate + Acetyl-CoA + H2O -> 3-Carboxy-3-hydroxy-4-methylpentanoate + CoA + H+  (cytosol)
   Genes: WP_008062099.1 or WP_008064243.1

8. 2-isopropylmalate hydratase, EC 4.2.1.33
   2-Isopropylmaleate + H2O <-> 3-Carboxy-3-hydroxy-4-methylpentanoate  (cytosol)
   Genes: WP_008062448.1 or (WP_008062448.1 and WP_008062450.1)

9. Valine transaminase, EC 2.6.1.6
   2-Oxoglutarate + L-Valine <-> 3-Methyl-2-oxobutanoate + L-Glutamate  (cytosol)
   Genes: WP_008057875.1

10. Isoleucine transaminase, EC 2.6.1.42
   2-Oxoglutarate + L-Isoleucine <-> (S)-3-Methyl-2-oxopentanoate + L-Glutamate  (cytosol)
   Genes: WP_008057875.1

11. Leucine transaminase (irreversible), EC 2.6.1.67
   4-Methyl-2-oxopentanoate + L-Glutamate -> 2-Oxoglutarate + L-Leucine  (cytosol)
   Genes: WP_008057875.1

12. 3-isopropylmalate dehydrogenase, EC 1.1.1.85
   3-Carboxy-2-hydroxy-4-methylpentanoate + NAD+ -> 3-Carboxy-4-methyl-2-oxopentanoate + H+ + NADH  (cytosol)
   Genes: WP_008062452.1

13. 2-Oxo-4-methyl-3-carboxypentanoate decarboxylation, EC 1.1.1.85
   3-Carboxy-4-methyl-2-oxopentanoate + H+ -> 4-Methyl-2-oxopentanoate + CO2  (cytosol)
   Genes: none (spontaneous)

14. 3-isopropylmalate dehydratase, EC 4.2.1.33
   3-Carboxy-2-hydroxy-4-methylpentanoate <-> 2-Isopropylmaleate + H2O  (cytosol)
   Genes: WP_008062448.1 or (WP_008062448.1 and WP_008062450.1)

15. L-threonine deaminase, EC 4.3.1.19
   L-Threonine -> 2-Oxobutanoate + Ammonium  (cytosol)
   Genes: WP_043360258.1

16. 2-aceto-2-hydroxybutanoate synthase, EC 2.2.1.6
   2-Oxobutanoate + H+ + Pyruvate -> (S)-2-Aceto-2-hydroxybutanoate + CO2  (cytosol)
   Genes: WP_008062092.1 and WP_043359794.1

17. Ketol-acid reductoisomerase (2-Acetolactate), EC 1.1.1.86
   (S)-2-Aceto-2-hydroxybutanoate + H+ + NADPH <-> (R)-2,3-Dihydroxy-3-methylpentanoate + NADP+  (cytosol)
   Genes: WP_008062093.1

18. Dihydroxy-acid dehydratase (2,3-dihydroxy-3-methylpentanoate), EC 4.2.1.9
   (R)-2,3-Dihydroxy-3-methylpentanoate -> (S)-3-Methyl-2-oxopentanoate + H2O  (cytosol)
   Genes: WP_008061261.1 or WP_008062839.1

Genes: WP_008062092.1, WP_043359794.1, WP_008059432.1, WP_008061261.1, WP_008062839.1, WP_008057875.1, WP_008062452.1, WP_008062448.1, WP_008062450.1, WP_008062099.1, WP_008064243.1, WP_008062093.1, WP_043360258.1

Subsystem: Valine, leucine, and isoleucine metabolism